Cardiolipin Biosynthesis CL(i-14:0/15:0/18:0/18:0) (SMP0233012)

Organism: Homo sapiens
Category: Metabolite Pathway / Metabolic

Summary
Cardiolipin (CL) is an important component of the inner mitochondrial membrane where it constitutes about 20% of the total lipid composition. It is essential for the optimal function of numerous enzymes that are involved in mitochondrial energy metabolism (Wikipedia). Cardiolipin biosynthesis occurs mainly in the mitochondria, but there also exists an alternative synthesis route for CDP-diacylglycerol that takes place in the endoplasmic reticulum. This second route may supplement this pathway. All membrane-localized enzymes are coloured dark green in the image. First, dihydroxyacetone phosphate (or glycerone phosphate) from glycolysis is used by the cytosolic enzyme glycerol-3-phosphate dehydrogenase [NAD(+)] to synthesize sn-glycerol 3-phosphate. Second, the mitochondrial outer membrane enzyme glycerol-3-phosphate acyltransferase esterifies an acyl-group to the sn-1 position of sn-glycerol 3-phosphate to form 1-acyl-sn-glycerol 3-phosphate (lysophosphatidic acid or LPA). Third, the enzyme 1-acyl-sn-glycerol-3-phosphate acyltransferase converts LPA into phosphatidic acid (PA or 1,2-diacyl-sn-glycerol 3-phosphate) by esterifying an acyl-group to the sn-2 position of the glycerol backbone. PA is then transferred to the inner mitochondrial membrane to continue cardiolipin synthesis. Fourth, magnesium-dependent phosphatidate cytidylyltransferase catalyzes the conversion of PA into CDP-diacylglycerol. Fifth, CDP-diacylglycerol--glycerol-3-phosphate 3-phosphatidyltransferase synthesizes phosphatidylglycerophosphate (PGP). Sixth, phosphatidylglycerophosphatase and protein-tyrosine phosphatase dephosphorylates PGP to form phosphatidylglycerol (PG). Last, cardiolipin synthase catalyzes the synthesis of cardiolipin by transferring a phosphatidyl group from a second CDP-diacylglycerol to PG. It requires a divalent metal cation cofactor.

Reactions among these elements
1. Dihydroxyacetone phosphate + NADH => Glycerol 3-phosphate + NAD; enzyme: Glycerol-3-phosphate dehydrogenase [NAD(+)], cytoplasmic (GPD1)
2. Isotetradecanoyl-CoA + Glycerol 3-phosphate => Coenzyme A + LysoPA(i-14:0/0:0); enzyme: Glycerol-3-phosphate acyltransferase (GPAM)

Proteins
Glycerol-3-phosphate dehydrogenase [NAD(+)], cytoplasmic (GPD1, P21695); 1-Acyl-sn-glycerol-3-phosphate acyltransferase epsilon (AGPAT5, Q9NUQ2); Phosphatidate cytidylyltransferase 2 (CDS2, O95674); CDP-diacylglycerol--glycerol-3-phosphate 3-phosphatidyltransferase, mitochondrial (PGS1, Q32NB8); Phosphatidylglycerophosphatase and protein-tyrosine phosphatase 1 (PTPMT1, Q8WUK0); Cardiolipin synthase (CRLS1, Q9UJA2); Glycerol-3-phosphate acyltransferase

Genes in the diagram
GPAM

Metabolites
CDP-DG(18:0/18:0); Coenzyme A; Cytidine monophosphate; Cytidine triphosphate; Dihydroxyacetone phosphate; Glycerol 3-phosphate; Hydrogen Ion; Isotetradecanoyl-CoA; LysoPA(i-14:0/0:0); NAD; NADH; Pentadecanoyl-CoA; PG(16:0/16:0); Phosphate; Pyrophosphate; Water

References
PMID 16678169, PMID 21173190, PMID 22409430, PMID 16460752, PMID 24549054, PMID 7772607, PMID 14702039, PMID 17974005